Glutamate metabolism in an organism or community that the file does not name
Subsystem of iPiccel952 (pnnl/p_celeri_GEM), a genome-scale metabolic model of an organism or community that the file does not name. It holds 18 reactions and 16 genes.

reaction | equation | compartment | EC | gene rule | PMID
ARGD: arginine_decarboxylase | L-Glutamate => 4-Aminobutanoate + CO2 | cytosol | 4.1.1.15 | GENE4062435 | -
GAL: glutamate---ammonia ligase, cytosol | ATP + L-Glutamate + Ammonium => ADP + L-Glutamine + Phosphate | cytosol | 6.3.1.2 | GENE4064658 or GENE4065958 or GENE4068506 or GENE4065958 or GENE4068506 | -
GLNTL: glutamine---tRNA_ligase | ATP + L-Glutamine + tRNA(Gln) => AMP + L-Glutaminyl-tRNA(Gln) + Diphosphate | cytosol | 6.1.1.18 | GENE4068014 or GENE4062486 or GENE4068014 or GENE4062486 | -
GDR: glutathione-disulfide_reductase | Oxidized glutathione + NADH => 2 Reduced glutathione + NAD+ | cytosol | 1.8.1.7 | GENE4062721 or GENE4065200 or GENE4066856 or GENE4067653 or GENE4065200 or GENE4062721 or GENE4066856 or GENE4067653 | -
GDR(nadp): glutathione-disulfide reductase (NADP) | Oxidized glutathione + NADPH => 2 Reduced glutathione + NADP+ | cytosol | - | - | -
GDR(nadp)h: glutathione-disulfide reductase (NADP), chloroplast | Oxidized glutathione + NADPH => 2 Reduced glutathione + NADP+ | chloroplast | - | - | -
GDR(nadp)m: glutathione-disulfide reductase (NADP), mitochondria | Oxidized glutathione + NADPH => 2 Reduced glutathione + NADP+ | mitochondrion | - | - | -
GDRh: glutathione-disulfide reductase, chloroplast | Oxidized glutathione + NADH => 2 Reduced glutathione + NAD+ | chloroplast | 1.8.1.7 | GENE4062721 or GENE4065200 or GENE4066856 or GENE4067653 or GENE4065200 or GENE4062721 or GENE4066856 or GENE4067653 | -
GDRm: glutathione-disulfide reductase, mitochondria | Oxidized glutathione + NADH => 2 Reduced glutathione + NAD+ | mitochondrion | 1.8.1.7 | GENE4062721 or GENE4065200 or GENE4066856 or GENE4067653 or GENE4065200 or GENE4062721 or GENE4066856 or GENE4067653 | -
GLUTL: glutamate---tRNA_ligase | ATP + L-Glutamate + tRNA(Glu) => AMP + L-Glutamyl-tRNA(Glu) + Diphosphate | cytosol | 6.1.1.17, 6.1.1.24 | GENE4072140 or GENE4062486 or GENE4068014 | -
PRDPARh: 5-phosphoribosylamine:diphosphate phospho-alpha-D-ribosyltransferase, chloroplast | L-Glutamine + H2O + 5-Phospho-alpha-D-ribose 1-diphosphate => L-Glutamate + Diphosphate + 5-Phospho-beta-D-ribosylamine | chloroplast | 2.4.2.14 | GENE4066954 | -
ARGDh: arginine decarboxylase, chloroplast | L-Glutamate => 4-Aminobutanoate + CO2 | chloroplast | 4.1.1.15 | GENE4062435 | -
GCL: glutamate---cysteine_ligase | ATP + L-Cysteine + L-Glutamate => ADP + gamma-L-Glutamyl-L-cysteine + Phosphate | chloroplast | 6.3.2.2 | GENE4064710 | -
GTHS: glutathione_synthase | ATP + gamma-L-Glutamyl-L-cysteine + Glycine => ADP + Reduced glutathione + Phosphate | chloroplast | 6.3.2.3 | GENE4064254 | -
GDHm: glutamate dehydrogenase, mitochondria | L-Glutamate + H2O + NAD+ => 2-Oxoglutarate + NADH + Ammonium | mitochondrion | 1.4.1.2, 1.4.1.3, 1.4.1.4 | GENE4068640 or GENE4064163 or GENE4068640 or GENE4064163 | -
GALm: glutamate---ammonia ligase, mitochondria | ATP + L-Glutamate + Ammonium => ADP + L-Glutamine + Phosphate | mitochondrion | 6.3.1.2 | - | -
CBPSam: Carbamoyl-phosphate synthase (ammonia) (mitochondria | 2 ATP + Bicarbonate + Ammonium => 2 ADP + Carbamoyl phosphate + Phosphate | mitochondrion | 6.3.4.16, 6.3.5.5 | - | -
SSALxm: Succinate-semialdehyde:NAD+ oxidoreductase, mitochondria | H2O + NAD+ + Succinic semialdehyde => NADH + Succinate | mitochondrion | 1.2.1.16, 1.2.1.24 | - | -